AGORA2 Citrobacter sp KTE30: Folate metabolism
Organism: Citrobacter sp KTE30
21 reactions and 16 genes.

- chorismate + L-glutamine → 4-amino-4-deoxychorismate + L-glutamate in the cytosol. 4-amino-4-deoxychorismate synthase (EC 2.6.1.85), encoded by WC1_RS03080 or WC1_RS11805 or WC1_RS11245.
- 4-amino-4-deoxychorismate → 4-Aminobenzoate + proton + Pyruvate in the cytosol. 4-aminobenzoate synthase (EC 4.1.3.38), encoded by WC1_RS15350.
- 2-Amino-4-hydroxy-6-hydroxymethyl-7,8-dihydropteridine + 4-Aminobenzoate → Dihydropteroate + Water in the cytosol. dihydropteroate synthase (EC 2.5.1.15), encoded by WC1_RS03905.
- ATP + Dihydropteroate + L-glutamate → ADP + 7,8-Dihydrofolate + proton + hydrogenphosphate in the cytosol. dihydrofolate synthase (EC 6.3.2.12), encoded by WC1_RS08245 and WC1_RS08245.
- 7,8-Dihydrofolate + Nicotinamide adenine dinucleotide phosphate ⇌ Folate + Nicotinamide adenine dinucleotide phosphate - reduced in the cytosol. dihydrofolate reductase (EC 1.5.1.3), encoded by WC1_RS13180 or WC1_RS20405.
- 7,8-Dihydrofolate + proton + Nicotinamide adenine dinucleotide phosphate - reduced ⇌ Nicotinamide adenine dinucleotide phosphate + 5,6,7,8-Tetrahydrofolate in the cytosol. Dihydrofolate Reductase (EC 1.5.1.3), encoded by WC1_RS13180 or WC1_RS20405.
- ATP + L-glutamate + 5,6,7,8-Tetrahydrofolate → ADP + proton + hydrogenphosphate + Tetrahydrofolyl-[Glu](2) in the cytosol. TetrahydrofolateL-glutamate gamma-ligase (ADP-forming) (EC 6.3.2.17), encoded by WC1_RS08245 and WC1_RS08245.
- 2-Amino-4-hydroxy-6-hydroxymethyl-7,8-dihydropteridine diphosphate + 4-Aminobenzoate → Dihydropteroate + Diphosphate in the cytosol. dihydropteroate synthase (EC 2.5.1.15), encoded by WC1_RS03905.
- 10-Formyltetrahydrofolate + ATP + 4 L-glutamate → 10-formyltetrahydrofolate-[Glu](5) + ADP + 3 Water + proton + hydrogenphosphate in the cytosol. Folylpolyglutamate Synthetase (10Fthf) (EC 6.3.2.17), encoded by WC1_RS08245 and WC1_RS08245.
- 7,8-dihydroneopterin 3-triphosphate(4-) + 3 Water → Dihydroneopterin + 2 proton + 3 hydrogenphosphate in the cytosol. alkaline phosphatase (Dihydroneopterin) (EC 3.1.3.1), encoded by WC1_RS18640.
- Dihydroneopterin → 2-Amino-4-hydroxy-6-hydroxymethyl-7,8-dihydropteridine + glycolaldehyde in the cytosol. dihydroneopterin aldolase (EC 4.1.2.25), encoded by WC1_RS04595.
- 2-Amino-4-hydroxy-6-hydroxymethyl-7,8-dihydropteridine + ATP → 2-Amino-4-hydroxy-6-hydroxymethyl-7,8-dihydropteridine diphosphate + AMP + proton in the cytosol. 2-amino-4-hydroxy-6-hydroxymethyldihydropteridine diphosphokinase (EC 2.7.6.3), encoded by WC1_RS19975.
- 5-formyltetrahydrofolate(2-) + ATP → ADP + 5,10-Methenyltetrahydrofolate + hydrogenphosphate in the cytosol. 5-Formethyltetrahydrofolate Cyclo-Ligase (EC 6.3.3.2), encoded by WC1_RS05195.
- Water + 5,10-Methenyltetrahydrofolate ⇌ 10-Formyltetrahydrofolate + proton in the cytosol. Methenyltetrahydrofolate Cyclohydrolase (EC 3.5.4.9), encoded by WC1_RS17935 and WC1_RS17935.
- 10-Formyltetrahydrofolate + Water → Formate + proton + 5,6,7,8-Tetrahydrofolate in the cytosol. formyltetrahydrofolate deformylase (EC 3.5.1.10), encoded by WC1_RS11660.
- 5,10-Methylenetetrahydrofolate + Nicotinamide adenine dinucleotide phosphate ⇌ 5,10-Methenyltetrahydrofolate + Nicotinamide adenine dinucleotide phosphate - reduced in the cytosol. Methylenetetrahydrofolate Dehydrogenase (NADP) (EC 1.5.1.5), encoded by WC1_RS17935 and WC1_RS17935.
- 5-Methyltetrahydrofolate + Nicotinamide adenine dinucleotide phosphate ⇌ 2 proton + 5,10-Methylenetetrahydrofolate + Nicotinamide adenine dinucleotide phosphate - reduced in the cytosol. methylenetetrahydrofolate reductase NADPH2 (EC 1.5.1.20), encoded by WC1_RS00300.
- GTP + Water → Formamidopyrimidine nucleoside triphosphate in the cytosol. GTP 7, 8-8, 9-Dihydrolase (EC 3.5.4.16), encoded by WC1_RS08970.
- Formamidopyrimidine nucleoside triphosphate + Water → 2,5-Diaminopyrimidine nucleoside triphosphate + Formate + proton in the cytosol. Formamidopyrimidine Nucleoside Triphosphate 7, 8-8, 9-Dihydrolase (EC 3.5.4.16), encoded by WC1_RS08970.
- 2,5-Diaminopyrimidine nucleoside triphosphate → 2,5-Diamino-6-(5-triphosphoryl-3,4-trihydroxy-2-oxopentyl)- amino-4-oxopyrimidine in the cytosol. GTP 7, 8-8, 9-Dihydrolase (EC 3.5.4.16), encoded by WC1_RS08970.
- 7,8-dihydroneopterin 3-triphosphate(4-) + Water → 2,5-Diamino-6-(5-triphosphoryl-3,4-trihydroxy-2-oxopentyl)- amino-4-oxopyrimidine in the cytosol. 2-Amino-4-Hydroxy-6- (Erythro-1, 2, 3-Trihydroxypropyl) Dihydropteridine Triphosphate 7, 8-8, 9-Dihydrolase (EC 3.5.4.16), encoded by WC1_RS08970.

Genes: WC1_RS15350, WC1_RS03080, WC1_RS11805, WC1_RS11245, WC1_RS18640, WC1_RS13180, WC1_RS20405, WC1_RS08245, WC1_RS04595, WC1_RS03905, WC1_RS05195, WC1_RS11660, WC1_RS19975, WC1_RS00300, WC1_RS17935, WC1_RS08970